Path2Models BMID000000140945: Reactions with no subsystem (part 1 of 4)
Organism: Streptococcus pyogenes M1 GAS
502 reactions and 247 genes.

- citrate <-> acetate + oxaloacetate in the intracellular. citrate oxaloacetate-lyase (forming acetate from the pro-S carboxymethyl group of citrate) (EC 4.1.3.6), encoded by SPy_1186 or SPy_1188 or SPy_1189 or MetaCyc_GJ81_983_MONOMER or MetaCyc_GJ81_984_MONOMER or MetaCyc_GJ81_985_MONOMER.
- H(+) + thioredoxin + trioxidosulfanidosulfate(1-) + O-acetyl-L-serine zwitterion <-> thioredoxin disulfide + acetate + L-cysteine zwitterion + HSO(3)(-) in the intracellular. O3-acetyl-L-serine:thiosulfate 2-amino-2-carboxyethyltransferase (reducing, L-cysteine-forming) (EC 2.5.1.47, 2.5.1.49, 4.2.99.8), encoded by SPy_1618.
- 2 H(+) + acetate + L-selenocysteine zwitterion <-> H(+) + O-acetyl-L-serine zwitterion + hydrogen selenide in the intracellular. O3-Acetyl-L-serine acetate-lyase (adding hydrogen sulfide) (EC 2.5.1.47), encoded by MetaCyc_GJ81_1341_MONOMER.
- acetate + ATP + a [citrate-lyase] (thiol form) <-> diphosphate(3-) + AMP + a [citrate-lyase] (acetyl form) in the intracellular. MNXR20224_i (EC 6.2.1.22), encoded by MetaCyc_GJ81_988_MONOMER.
- oxaloacetate + a [citrate-lyase] (acetyl form) <-> a [citrate-lyase] (citryl form) in the intracellular. MNXR20228_i (EC 4.1.3.34), encoded by MetaCyc_GJ81_983_MONOMER or MetaCyc_GJ81_984_MONOMER or MetaCyc_GJ81_985_MONOMER.
- citrate + a [citrate-lyase] (acetyl form) <-> a [citrate-lyase] (citryl form) + acetate in the intracellular. MNXR20229_i (EC 2.8.3.10), encoded by MetaCyc_GJ81_983_MONOMER or MetaCyc_GJ81_984_MONOMER or MetaCyc_GJ81_985_MONOMER.
- 6 H2O + a [citrate-lyase] (acetyl form) <-> 6 acetate + a [citrate-lyase] (thiol form) in the intracellular. MNXR20227_i (EC 3.1.2.16), no gene assigned.
- S-acetylphosphopantotheine(2-) + a [citrate-lyase] (thiol form) <-> D-pantetheine 4'-phosphate + a [citrate-lyase] (acetyl form) in the intracellular. MNXR19391_i (EC 2.3.1.49), no gene assigned.
- a biotinylated [BCCP monomer] + diphosphate(3-) + AMP <-> a [biotin-carboxyl-carrier protein monomer] + ATP + biotin in the intracellular. MNXR20176_i (EC 6.3.4.15), encoded by MetaCyc_GJ81_1123_MONOMER.
- H(+) + biotin + 2 5'-deoxyadenosine + 2 L-methionine zwitterion + an unsulfurated sulfur acceptor <-> dethiobiotin(1-) + 2 S-adenosyl-L-methionine + S-sulfanyl-[acceptor] in the intracellular. MNXR49040_i (EC 2.8.1.6), encoded by MetaCyc_GJ81_202_MONOMER.
- H(+) + 5-methylcytosine967 in 16S rRNA + S-adenosyl-L-homocysteine <-> cytosine967 in 16S rRNA + S-adenosyl-L-methionine in the intracellular. MNXR57390_i (EC 2.1.1.176), encoded by MetaCyc_GJ81_1349_MONOMER.
- H(+) + S-adenosyl-L-homocysteine + N1-methylguanine9 in tRNA <-> guanine9 in tRNA + S-adenosyl-L-methionine in the intracellular. MNXR57541_i (EC 2.1.1.221), encoded by MetaCyc_GJ81_697_MONOMER.
- H(+) + S-adenosyl-L-homocysteine + N1-methylguanine37 in tRNA <-> guanine37 in tRNA + S-adenosyl-L-methionine in the intracellular. MNXR57540_i (EC 2.1.1.228), encoded by MetaCyc_GJ81_697_MONOMER.
- S-adenosyl-L-homocysteine + N7-methylguanine46 in tRNA <-> guanine46 in tRNA + S-adenosyl-L-methionine in the intracellular. MNXR24845_i (EC 2.1.1.33), encoded by MetaCyc_GJ81_1424_MONOMER.
- 3 H(+) + 5'-deoxyadenosine + formate + L-methionine zwitterion + 4-amino-2-methyl-5-phosphonatomethylpyrimidine(2-) + carbon monoxide <-> S-adenosyl-L-methionine + 5-amino-1-(5-phosphonato-D-ribosyl)imidazol-3-ium in the intracellular. MNXR57577_i (EC 4.1.99.17), no gene assigned.
- 2 H(+) + an epoxyqueuosine34 in tRNA + adenine + L-methionine zwitterion <-> a 7-aminomethyl-7-deazaguanosine34 in tRNA + S-adenosyl-L-methionine in the intracellular. MNXR24120_i (EC 2.4.99.17), encoded by MetaCyc_GJ81_1151_MONOMER.
- 7-ammoniomethyl-7-deazaguanine + a guanine34 in tRNA <-> a 7-aminomethyl-7-deazaguanosine34 in tRNA + guanine in the intracellular. MNXR63854_i (EC 2.4.2.29), encoded by MetaCyc_GJ81_200_MONOMER.
- H(+) + queuine + a guanine34 in tRNA <-> guanine + queuosine at position 34 of a tRNA in the intracellular. MNXR62085_i (EC 2.4.2.29), encoded by MetaCyc_GJ81_200_MONOMER.
- an epoxyqueuosine34 in tRNA <-> queuosine at position 34 of a tRNA in the intracellular. MNXR49556_i, encoded by MetaCyc_GJ81_523_MONOMER.
- 5'-deoxy-5'-fluoroadenosine + L-methionine zwitterion <-> S-adenosyl-L-methionine + fluoride in the intracellular. S-adenosyl-L-methionine:fluoride adenosyltransferase (EC 2.5.1.63), no gene assigned.
- H(+) + N2-methylguanine1207 in 16S rRNA + S-adenosyl-L-homocysteine <-> guanine1207 in 16S rRNA + S-adenosyl-L-methionine in the intracellular. MNXR57387_i (EC 2.1.1.172), encoded by MetaCyc_GJ81_1021_MONOMER.
- H(+) + S-adenosyl-L-homocysteine + tRNA containing 5-methylaminomethyl-2-thiouridylate <-> S-adenosyl-L-methionine + a tRNA containing 5-aminomethyl-2-thiouridine in the intracellular. S-adenosyl-L-methionine:tRNA 5-methylaminomethyl-2-thiouridine methyltransferase (EC 2.1.1.61), encoded by MetaCyc_GJ81_1783_MONOMER.
- 2 5'-deoxyadenosine + 2 L-methionine zwitterion + a [lipoyl-carrier protein] N6-lipoyl-L-lysine <-> 2 S-adenosyl-L-methionine + a [lipoyl-carrier protein] N6-octanoyl-L-lysine + 2 hydrogen sulfide in the intracellular. MNXR63990_i (EC 2.8.1.8), no gene assigned.
- ATP + octanoate + lipoylprotein <-> diphosphate(3-) + AMP + a [lipoyl-carrier protein] N6-octanoyl-L-lysine in the intracellular. MNXR63877_i, encoded by MetaCyc_GJ81_852_MONOMER or MetaCyc_GJ81_1005_MONOMER.
- ATP + a tRNA precursor + 2 CTP(3-) <-> 3 diphosphate(3-) + a tRNA containing a 3' CCA end in the intracellular. MNXR24844_i (EC 2.7.7.72), encoded by MetaCyc_GJ81_711_MONOMER.
- H(+) + diphosphate(3-) + GTP <-> H(+) + guanosine 3'-diphosphate 5'-triphosphate + H2O in the intracellular. MNXR63945_i (EC 3.1.7.2), encoded by MetaCyc_GJ81_1629_MONOMER.
- Dimethylallyl diphosphate + polynucleotide <-> diphosphate(3-) + a tRNA containing N6-dimethylallyladenosine in the intracellular. MNXR63935_i (EC 2.5.1.75), encoded by MetaCyc_GJ81_761_MONOMER.
- H(+) + an apo glycine-cleavage complex H protein + lipoate + ATP <-> diphosphate(3-) + AMP + a [glycine-cleavage complex H protein] N6-lipoyl-L-lysine in the intracellular. MNXR24114_i (EC 2.7.7.63), encoded by MetaCyc_GJ81_852_MONOMER or MetaCyc_GJ81_1005_MONOMER.
- a [lipoyl-carrier protein] N6-lipoyl-L-lysine + glycine cleavage system lipoyl carrier <-> a [glycine-cleavage complex H protein] N6-lipoyl-L-lysine + lipoylprotein in the intracellular. MNXR62752_i (EC 2.3.1.200), no gene assigned.
- H(+) + NADH(2-) + a [glycine-cleavage complex H protein] N6-lipoyl-L-lysine <-> a [glycine-cleavage complex H protein] N6-dihydrolipoyl-L-lysine + NAD(+) in the intracellular. MNXR23378_i (EC 1.8.1.4), no gene assigned.
- a [glycine-cleavage complex H protein] N6-aminomethyldihydrolipoyl-L-lysine + (6S)-5,6,7,8-tetrahydrofolate <-> a [glycine-cleavage complex H protein] N6-dihydrolipoyl-L-lysine + NH4(+) + (6R)-5,10-methylenetetrahydrofolate in the intracellular. MNXR20390_i (EC 2.1.2.10), no gene assigned.
- (6R)-5,10-methylenetetrahydrofolate + H2O <-> formaldehyde + (6S)-5,6,7,8-tetrahydrofolate in the intracellular. R09093, no gene assigned.
- H2O + an oxidized electron-transfer flavoprotein + trimethylamine <-> a reduced electron-transfer flavoprotein + formaldehyde + dimethylaminium in the intracellular. MNXR19295_i (EC 1.5.8.2), encoded by MetaCyc_GJ81_1010_MONOMER.
- crotonoyl-CoA(4-) + a reduced electron-transfer flavoprotein <-> an oxidized electron-transfer flavoprotein + butanoyl-CoA in the intracellular. MNXR20180_i (EC 1.3.8.1), no gene assigned.
- an oxidized electron-transfer flavoprotein + 2-methylbutanoyl-CoA <-> a reduced electron-transfer flavoprotein + 2-methylbut-2-enoyl-CoA in the intracellular. MNXR36760_i (EC 1.3.8.5), no gene assigned.
- H2O + 2-methylbut-2-enoyl-CoA <-> 2-methyl-3-hydroxybutyryl-CoA in the intracellular. MNXR64201_i (EC 4.2.1.17), encoded by MetaCyc_GJ81_1452_MONOMER.
- H(+) + NADH(2-) + 2-methylacetoacetyl-CoA(4-) <-> 2-methyl-3-hydroxybutyryl-CoA + NAD(+) in the intracellular. MNXR61443_i (EC 1.1.1.178), encoded by MetaCyc_GJ81_1446_MONOMER.
- CoA + pyruvate + NAD(+) <-> NADH(2-) + CO(2) + acetyl-CoA(4-) in the intracellular. pyruvate:NAD+ 2-oxidoreductase (CoA-acetylating) (EC 1.2.1.-, 1.2.1.51, 1.2.4.1, 1.8.1.4, 2.3.1.12), encoded by SPy_1026 or SPy_1028 or SPy_1029 or SPy_1031 or SPy_1849 or SPy_2049 or MetaCyc_GJ81_849_MONOMER.
- acetyl-CoA(4-) + Carboxybiotin-carboxyl-carrier protein <-> malonyl-CoA(5-) + Holo-[carboxylase] in the intracellular. Acetyl-CoA:carbon-dioxide ligase (ADP-forming) (EC 6.4.1.2), encoded by SPy_1743 or SPy_1744 or SPy_1745 or SPy_1747.
- ATP + bicarbonate + Holo-[carboxylase] <-> Carboxybiotin-carboxyl-carrier protein + ADP + phosphate in the intracellular. biotin-carboxyl-carrier-protein:carbon-dioxide ligase (ADP-forming) (EC 6.3.4.14), encoded by SPy_1745 or SPy_1743 or SPy_1744 or SPy_1747.
- H(+) + ADP + phosphate + malonyl-CoA <-> acetyl-CoA(4-) + ATP + bicarbonate in the intracellular. MNXR61852_i (EC 6.4.1.2), encoded by MetaCyc_GJ81_981_MONOMER or MetaCyc_GJ81_1440_MONOMER or MetaCyc_GJ81_1441_MONOMER or MetaCyc_GJ81_1442_MONOMER or MetaCyc_GJ81_1444_MONOMER.
- oxaloacetate + phosphate <-> bicarbonate + phosphoenolpyruvate in the intracellular. MNXR6776_i (EC 4.1.1.31), encoded by MetaCyc_GJ81_500_MONOMER.
- H(+) + NADH(2-) + bicarbonate + propanoyl-CoA <-> CoA + H2O + NAD(+) + (S)-methylmalonate semialdehyde in the intracellular. MNXR62331_i (EC 1.2.1.27), encoded by MetaCyc_GJ81_1132_MONOMER.
- (R)-methylmalonate-semialdehyde <-> (S)-methylmalonate semialdehyde in the intracellular. RXN-14056, no gene assigned.
- CoA + 2-oxoglutarate + NAD(+) <-> NADH(2-) + CO(2) + succinyl-CoA(5-) in the intracellular. 2-Oxoglutarate dehydrogenase complex (EC 1.2.1.52, 1.2.4.2, 1.8.1.4, 2.3.1.61), encoded by SPy_1031.
- 2 H(+) + 2-oxoglutarate + Enzyme N6-(lipoyl)lysine <-> CO(2) + [Dihydrolipoyllysine-residue succinyltransferase] S-succinyldihydrolipoyllysine in the intracellular. 2-oxoglutarate:[dihydrolipoyllysine-residue succinyltransferase]-lipoyllysine 2-oxidoreductase (decarboxylating, acceptor-succinylating) (EC 1.2.4.2), encoded by SPy_1031.
- H(+) + a 2(R)-hydroperoxy fatty acid <-> CO(2) + H2O + fatty aldehyde in the intracellular. MNXR63219_i, no gene assigned.
- H(+) + 3-methyl-2-oxobutanoate <-> CO(2) + isobutyraldehyde in the intracellular. MNXR22886_i (EC 4.1.1.72), no gene assigned.
- H(+) + NADH(2-) + isobutyraldehyde <-> isobutanol + NAD(+) in the intracellular. MNXR22890_i (EC 1.1.1.1), encoded by MetaCyc_GJ81_61_MONOMER.
- 2 H2O + NAD(+) <-> H(+) + NADH(2-) + hydrogen peroxide in the intracellular. NADH:hydrogen-peroxide oxidoreductase (EC 1.11.1.1, 1.11.1.2, 1.11.1.5, 1.11.1.6, 1.11.1.7), encoded by MetaCyc_GJ81_1388_MONOMER.
- NADH(2-) + H2O <-> (6R)-6beta-hydroxy-1,4,5,6-tetrahydronicotinamide adenine dinucleotide in the intracellular. MNXR22349_i, no gene assigned.
- NADH(2-) + H2O <-> (6S)-6beta-hydroxy-1,4,5,6-tetrahydronicotinamide adenine dinucleotide in the intracellular. MNXR22348_i, no gene assigned.
- H(+) + NADH(2-) + lipoamide <-> (R)-dihydrolipoamide + NAD(+) in the intracellular. Dihydrolipoamide:NAD+ oxidoreductase (EC 1.8.1.4), encoded by MetaCyc_GJ81_850_MONOMER.
- (R)-dihydrolipoamide + acetyl-CoA(4-) <-> CoA + S-acetyldihydrolipoamide in the intracellular. MNXR55828_i (EC 2.3.1.12), encoded by MetaCyc_GJ81_849_MONOMER.
- DNA + NAD(+) + (deoxynucleotides)(m) <-> AMP + beta-nicotinamide D-ribonucleotide + (deoxynucleotides)(m) in the intracellular. MNXR61938_i (EC 6.5.1.2), encoded by MetaCyc_GJ81_615_MONOMER.
- H(+) + NADH(2-) + a [lipoyl-carrier protein] N6-lipoyl-L-lysine <-> a [lipoyl-carrier protein] N6-dihydrolipoyl-L-lysine + NAD(+) in the intracellular. MNXR61473_i (EC 1.8.1.4), encoded by MetaCyc_GJ81_850_MONOMER.
- 2 H(+) + NADH(2-) + urate <-> 9H-xanthine + H2O + NAD(+) in the intracellular. MNXR26379_i (EC 1.17.1.4), no gene assigned.
- H(+) + NADH(2-) + an [apo BCAA dehydrogenase E2 protein] N6-lipoyl-L-lysine <-> an [apo BCAA dehydrogenase E2 protein] N6-dihydrolipoyl-L-lysine + NAD(+) in the intracellular. MNXR22918_i (EC 1.8.1.4), no gene assigned.
- isobutyryl-CoA + an [apo BCAA dehydrogenase E2 protein] N6-dihydrolipoyl-L-lysine <-> an [apo BCAA dehydrogenase E2 protein] N6-S-[2-methylpropanoyl]dihydrolipoyl-L-lysine + CoA in the intracellular. MNXR19382_i (EC 2.3.1.168), no gene assigned.
- H(+) + 3-methyl-2-oxobutanoate + an [apo BCAA dehydrogenase E2 protein] N6-lipoyl-L-lysine <-> an [apo BCAA dehydrogenase E2 protein] N6-S-[2-methylpropanoyl]dihydrolipoyl-L-lysine + CO(2) in the intracellular. MNXR61463_i (EC 1.2.4.4), no gene assigned.
- D-threo-isocitrate(3-) + NADP(+) <-> CO(2) + 2-oxoglutarate + NADPH in the intracellular. MNXR3069_i (EC 1.1.1.42), no gene assigned.
- 2 H(+) + a [2-oxoglutarate dehydrogenase E2 protein] N6-lipoyl-L-lysine + 2-oxoglutarate <-> a [2-oxoglutarate dehydrogenase E2 protein] N6-S-succinyldihydrolipoyl-L-lysine + CO(2) in the intracellular. MNXR19607_i (EC 1.2.4.2), encoded by MetaCyc_GJ81_982_MONOMER.
- H(+) + a [2-oxoglutarate dehydrogenase E2 protein] N6-dihydrolipoyl-L-lysine + succinyl-CoA <-> CoA + a [2-oxoglutarate dehydrogenase E2 protein] N6-S-succinyldihydrolipoyl-L-lysine in the intracellular. MNXR63852_i (EC 2.3.1.61), no gene assigned.
- H(+) + a palmitoyl-[acp] + malonyl-CoA <-> a 3-oxo-stearoyl-[acp] + CoA + CO(2) in the intracellular. MNXR63788_i (EC 2.3.1.41), encoded by MetaCyc_GJ81_1445_MONOMER or MetaCyc_GJ81_1450_MONOMER.
- a palmitoyl-[acp] + a malonyl-[acp] <-> a 3-oxo-stearoyl-[acp] + CO(2) + holo-[acyl-carrier protein] in the intracellular. RXN3O-1803, no gene assigned.
- H(+) + a 3-oxo-stearoyl-[acp] + NADPH <-> a (R)-3-hydroxystearoyl-[acp] + NADP(+) in the intracellular. MNXR23932_i (EC 1.1.1.100), no gene assigned.
- a trans-octadec-2-enoyl-[acp] + H2O <-> a (R)-3-hydroxystearoyl-[acp] in the intracellular. MNXR23933_i (EC 4.2.1.59), no gene assigned.
- H(+) + oxalatosuccinate(3-) + NADPH <-> D-threo-isocitrate(3-) + NADP(+) in the intracellular. MNXR5632_i (EC 1.1.1.-, 1.1.1.42), no gene assigned.
- H2O + cis-aconitate(3-) <-> D-threo-isocitrate(3-) in the intracellular. MNXR444_i (EC 4.2.1.3), no gene assigned.
- 3 H(+) + NADP(+) + divinyl protochlorophyllide a <-> NADPH + 131-oxo-magnesium-protoporphyrin IX 13-monomethyl ester in the intracellular. MNXR37828_i (EC 1.14.13.-), no gene assigned.
- 3 H(+) + NADP(+) + 131-oxo-magnesium-protoporphyrin IX 13-monomethyl ester <-> NADPH + 131-hydroxy-magnesium-protoporphyrin IX 13-monomethyl ester in the intracellular. MNXR37827_i (EC 1.14.13.-), no gene assigned.
- H2O + NADPH + magnesium-protoporphyrin IX 13-monomethyl ester <-> 3 H(+) + NADP(+) + 131-hydroxy-magnesium-protoporphyrin IX 13-monomethyl ester in the intracellular. MNXR52397_i (EC 1.14.13.-), no gene assigned.
- H(+) + a cis-vaccen-2-enoyl-[acp] + NADPH <-> a cis-vaccenoyl-[acp] + NADP(+) in the intracellular. MNXR23894_i, no gene assigned.
- H(+) + cis-vaccenate + holo-[acyl-carrier protein] <-> a cis-vaccenoyl-[acp] + H2O in the intracellular. MNXR37890_i (EC 3.1.2.14), no gene assigned.
- H(+) + NADPH + 5-dehydro-D-gluconate <-> D-gluconate + NADP(+) in the intracellular. D-Gluconate:NADP+ 5-oxidoreductase (EC 1.1.1.69), encoded by MetaCyc_GJ81_518_MONOMER.
- H(+) + a trans-Δ3-cis-Δ7-tetradecenoyl-[acp] + NADPH <-> a cis-Δ7-tetradecenoyl-[acp] + NADP(+) in the intracellular. MNXR20967_i (EC 1.3.1.10), no gene assigned.
- a 3-oxo-cis-Δ9-hexadecenoyl-[acp] + CO(2) + holo-[acyl-carrier protein] <-> a cis-Δ7-tetradecenoyl-[acp] + a malonyl-[acp] in the intracellular. MNXR37316_i (EC 2.3.1.41), no gene assigned.
- a 3-oxo-pimelyl-[acp] methyl ester + CO(2) + holo-[acyl-carrier protein] <-> a glutaryl-[acp] methyl ester + a malonyl-[acp] in the intracellular. MNXR37413_i (EC 2.3.1.41), encoded by MetaCyc_GJ81_1445_MONOMER or MetaCyc_GJ81_1450_MONOMER.
- a cis-delta15-C34:1-[acp] + a malonyl-[acp] <-> a cis-delta17-3-oxo-C36:1-[acp] + CO(2) + holo-[acyl-carrier protein] in the intracellular. MNXR64084_i (EC 2.3.1.41), encoded by MetaCyc_GJ81_1445_MONOMER or MetaCyc_GJ81_1450_MONOMER.
- H(+) + a cis-delta17-3-oxo-C36:1-[acp] + NADPH <-> a cis-delta17-3-hydroxyC36:1-[acp] + NADP(+) in the intracellular. MNXR64086_i (EC 1.1.1.100), no gene assigned.
- H(+) + a trans-Δ3-cis-Δ9-hexadecenoyl-[acp] + NADPH <-> NADP(+) + a palmitoleoyl-[acp] in the intracellular. MNXR20971_i (EC 1.3.1.10), no gene assigned.
- a 3-oxo-cis-vaccenoyl-[acp] + CO(2) + holo-[acyl-carrier protein] <-> a palmitoleoyl-[acp] + a malonyl-[acp] in the intracellular. MNXR36778_i (EC 2.3.1.179), no gene assigned.
- H2O + a palmitoleoyl-[acp] <-> H(+) + holo-[acyl-carrier protein] + palmitoleate in the intracellular. MNXR37888_i (EC 3.1.2.14), no gene assigned.
- a 3-oxo-cis-Δ7-tetradecenoyl-[acp] + CO(2) + holo-[acyl-carrier protein] <-> a cis-Δ5-dodecenoyl-[acp] + a malonyl-[acp] in the intracellular. MNXR37315_i (EC 2.3.1.41), encoded by MetaCyc_GJ81_1445_MONOMER or MetaCyc_GJ81_1450_MONOMER.
- H(+) + a trans-Δ3-cis-Δ5-dodecenoyl-[acp] + NADPH <-> a cis-Δ5-dodecenoyl-[acp] + NADP(+) in the intracellular. MNXR24132_i (EC 1.3.1.10), no gene assigned.
- H(+) + NADPH + acetoacetyl-CoA <-> (R)-3-hydroxybutanoyl-CoA(4-) + NADP(+) in the intracellular. MNXR63284_i (EC 1.1.1.36), encoded by MetaCyc_GJ81_1446_MONOMER.
- H(+) + NADPH + 3-oxo-docosapentaenoyl-CoA <-> NADP(+) + 3-hydroxy-docosapentaenoyl-CoA in the intracellular. MNXR62989_i (EC 1.1.1.100), encoded by MetaCyc_GJ81_372_MONOMER or MetaCyc_GJ81_1446_MONOMER.
- H(+) + a trans-2-enoyl-[acyl-carrier protein] + NADPH <-> NADP(+) + a 2,3,4-saturated fatty acyl-[acp] in the intracellular. MNXR20331_i (EC 1.3.1.10), no gene assigned.
- CO(2) + a 3-oxoacyl-[acp] + holo-[acyl-carrier protein] <-> a 2,3,4-saturated fatty acyl-[acp] + a malonyl-[acp] in the intracellular. MNXR36837_i (EC 2.3.1.41), encoded by MetaCyc_GJ81_1445_MONOMER or MetaCyc_GJ81_1450_MONOMER.
- H(+) + NADH(2-) + a trans-2-enoyl-[acyl-carrier protein] <-> a 2,3,4-saturated fatty acyl-[acp] + NAD(+) in the intracellular. MNXR20330_i (EC 1.3.1.9), no gene assigned.
- a 1,2-diacylglycerol-3-phosphate + holo-[acyl-carrier protein] <-> 1-acyl-sn-glycerol 3-phosphate + a 2,3,4-saturated fatty acyl-[acp] in the intracellular. MNXR63931_i (EC 2.3.1.51), encoded by MetaCyc_GJ81_1160_MONOMER.
- a 1,2-diacylglycerol-3-phosphate + holo-[acyl-carrier protein] <-> 1-acyl-sn-glycerol 3-phosphate + acyl-[acyl-carrier protein] in the intracellular. acyl-ACP:1-acyl-sn-glycerol-3-phosphate 2-O-acyltransferase (EC 2.3.1.51), encoded by MetaCyc_GJ81_1160_MONOMER.
- sn-glycerol 3-phosphate(2-) + acyl-[acyl-carrier protein] <-> 1-acyl-sn-glycerol 3-phosphate + holo-[acyl-carrier protein] in the intracellular. acyl-ACP:sn-glycerol-3-phosphate 1-O-acyltransferase (EC 2.3.1.15), encoded by MetaCyc_GJ81_43_MONOMER or MetaCyc_GJ81_746_MONOMER.
- a cis-delta17-C36:1-[acp] + a malonyl-[acp] <-> a cis-delta19-3-oxo-C38:1-[acp] + CO(2) + holo-[acyl-carrier protein] in the intracellular. MNXR64009_i (EC 2.3.1.41), encoded by MetaCyc_GJ81_1445_MONOMER or MetaCyc_GJ81_1450_MONOMER.
- H(+) + a cis-delta19-3-oxo-C38:1-[acp] + NADPH <-> a cis-delta19-3-hydroxyC38:1-[acp] + NADP(+) in the intracellular. MNXR64012_i (EC 1.1.1.100), no gene assigned.
- H(+) + a 3-oxo-glutaryl-[acp] methyl ester + NADPH <-> a 3R-hydroxyglutaryl-[acp] methyl ester + NADP(+) in the intracellular. MNXR21506_i (EC 1.1.1.100), encoded by MetaCyc_GJ81_372_MONOMER or MetaCyc_GJ81_1446_MONOMER.
- H(+) + NADPH + 5-dehydro-D-gluconate <-> L-idonate + NADP(+) in the intracellular. MNXR6719_i (EC 1.1.1.128, 1.1.1.264), encoded by MetaCyc_GJ81_61_MONOMER.
- H(+) + NADPH + a 3-oxoacyl-[acp] <-> NADP(+) + a (3R)-3-hydroxyacyl-[acyl-carrier protein] in the intracellular. MNXR19616_i (EC 1.1.1.100), encoded by MetaCyc_GJ81_372_MONOMER or MetaCyc_GJ81_1446_MONOMER.
- H2O + a trans-2-enoyl-[acyl-carrier protein] <-> a (3R)-3-hydroxyacyl-[acyl-carrier protein] in the intracellular. MNXR19611_i (EC 4.2.1.59), no gene assigned.
- H(+) + a 3-oxo-petroslinoyl-[acp] + NADPH <-> a (R)-3-hydroxypetroselinoyl-[acp] + NADP(+) in the intracellular. MNXR23888_i (EC 1.1.1.100), no gene assigned.
- H(+) + a cis-delta13-3-oxo-C32:1-[acp] + NADPH <-> a cis-delta13-3-hydroxyC32:1-[acp] + NADP(+) in the intracellular. MNXR64039_i (EC 1.1.1.100), no gene assigned.
- H(+) + a cis-delta15-3-oxo-C34:1-[acp] + NADPH <-> a cis-delta15-3-hydroxyC34:1-[acp] + NADP(+) in the intracellular. MNXR64051_i (EC 1.1.1.100), no gene assigned.
- NADP(+) <-> cyclic ADP-ribose phosphate: C15H19N5O16P3 + nicotinamide in the intracellular. RXN-13971, encoded by MetaCyc_GJ81_166_MONOMER.
- NADP(+) + nicotinate <-> nicotinate-adenine dinucleotide phosphate: C21H23N6O18P3 + nicotinamide in the intracellular. RXN-13973, encoded by MetaCyc_GJ81_166_MONOMER.
- NAD(+) <-> cyclic ADP-ribose: C15H20N5O13P2 + nicotinamide in the intracellular. RXN-13872, encoded by MetaCyc_GJ81_166_MONOMER.
- NAD(+) + H2O <-> ADP-D-ribose + nicotinamide + H(+) in the intracellular. RXN-13859, encoded by MetaCyc_GJ81_166_MONOMER.
- cyclic ADP-ribose: C15H20N5O13P2 + H2O <-> ADP-D-ribose + H(+) in the intracellular. RXN-13873, encoded by MetaCyc_GJ81_166_MONOMER.
- cyclic ADP-ribose phosphate: C15H19N5O16P3 + nicotinate <-> nicotinate-adenine dinucleotide phosphate: C21H23N6O18P3 in the intracellular. RXN-13972, encoded by MetaCyc_GJ81_166_MONOMER.
- H(+) + a cis,cis-delta19,37-3-oxo-C56:2-[acp] + NADPH <-> a cis,cis-delta19,37-3-hydroxy-C56:2-[acp] + NADP(+) in the intracellular. MNXR64059_i (EC 1.1.1.100), encoded by MetaCyc_GJ81_372_MONOMER or MetaCyc_GJ81_1446_MONOMER.
- H(+) + a cis,cis-delta15,27-3-oxo-C46:2-[acp] + NADPH <-> a cis,cis-delta15,27-3-hydroxyC46:2-[acp] + NADP(+) in the intracellular. MNXR64065_i (EC 1.1.1.100), encoded by MetaCyc_GJ81_372_MONOMER or MetaCyc_GJ81_1446_MONOMER.
- H(+) + a cis,cis-delta9,27-3-oxo-C46:2-[acp] + NADPH <-> a cis,cis-delta9,27-3-hydroxyC46:2-[acp] + NADP(+) in the intracellular. MNXR64073_i (EC 1.1.1.100), encoded by MetaCyc_GJ81_372_MONOMER or MetaCyc_GJ81_1446_MONOMER.
- H(+) + a cis-delta7-3-oxo-C26:1-[acp] + NADPH <-> a cis-delta7-3-hydroxyC26:1-[acp] + NADP(+) in the intracellular. MNXR64052_i (EC 1.1.1.100), no gene assigned.
- H(+) + NADPH + a 3-oxo-myristoyl-[acp] <-> NADP(+) + an (3R)-3-hydroxymyristoyl-[acp] in the intracellular. MNXR23878_i (EC 1.1.1.100), no gene assigned.
- H2O + a trans tetradec-2-enoyl-[acp] <-> an (3R)-3-hydroxymyristoyl-[acp] in the intracellular. MNXR23879_i (EC 4.2.1.59), encoded by MetaCyc_GJ81_1443_MONOMER.
- H(+) + aldehyde + NADPH <-> NADP(+) + a primary alcohol in the intracellular. primary_alcohol:NADP+ oxidoreductase (EC 1.1.1.2, 1.1.1.71), encoded by MetaCyc_GJ81_918_MONOMER.
- a primary alcohol + phosphate <-> phosphate monoester (0) + H2O in the intracellular. phosphate-monoester phosphohydrolase (EC 3.1.3.1, 3.1.3.2), encoded by MetaCyc_GJ81_1547_MONOMER or MetaCyc_GJ81_919_MONOMER.
- H2O + glycerol 1-phosphodiester <-> H(+) + sn-glycerol 3-phosphate(2-) + a primary alcohol in the intracellular. Glycerophosphodiester glycerophosphohydrolase (EC 3.1.4.46), encoded by MetaCyc_GJ81_689_MONOMER.
- H2O + NAD(+) + a primary alcohol <-> H(+) + NADH(2-) + alkyl hydroperoxide in the intracellular. MNXR62107_i (EC 1.8.1.-), encoded by MetaCyc_GJ81_1697_MONOMER.
- H(+) + NADH(2-) + a [pyruvate dehydrogenase E2 protein] N6-lipoyl-L-lysine <-> a [pyruvate dehydrogenase E2 protein] N6-dihydrolipoyl-L-lysine + NAD(+) in the intracellular. MNXR24110_i (EC 1.8.1.4), no gene assigned.
- CoA + a [pyruvate dehydrogenase E2 protein] N6-S-acetyldihydrolipoyl-L-lysine <-> a [pyruvate dehydrogenase E2 protein] N6-dihydrolipoyl-L-lysine + acetyl-CoA(4-) in the intracellular. MNXR24111_i (EC 2.3.1.12), encoded by MetaCyc_GJ81_849_MONOMER.
- CoA + 3-oxo-5,6-dehydrosuberyl-CoA <-> acetyl-CoA(4-) + 2,3-dehydroadipyl-CoA in the intracellular. MNXR63950_i (EC 2.3.1.16, 2.3.1.n11), encoded by MetaCyc_GJ81_147_MONOMER.
- H2O + 2,3-dehydroadipyl-CoA <-> 3-hydroxyadipyl-CoA in the intracellular. MNXR63951_i (EC 4.2.1.17), encoded by MetaCyc_GJ81_1452_MONOMER.
- a biotinylated [BCCP dimer] + malonyl-CoA <-> a carboxylated-biotinylated [BCCP dimer] + acetyl-CoA(4-) in the intracellular. MNXR63875_i (EC 6.4.1.2), encoded by MetaCyc_GJ81_981_MONOMER or MetaCyc_GJ81_1440_MONOMER or MetaCyc_GJ81_1441_MONOMER or MetaCyc_GJ81_1442_MONOMER or MetaCyc_GJ81_1444_MONOMER.